. (ModelSEED/MicrobiomeNotebooks): Propanoate metabolism
Organism: [Eubacterium] siraeum DSM 15702
7 reactions and 9 genes.
The model file names no subsystems; reactions are grouped by the subsystem or pathway that their identifiers have in BiGG, VMH, KEGG or MetaCyc, so a group may be only a fragment of its pathway.

1. (S)-methylmalonyl-CoA carboxy-lyase (propanoyl-CoA-forming), EC 4.1.1.41, 4.1.1.94, 7.2.4.3
   H+ + D-methylmalonyl-CoA -> CO2 + Propionyl-CoA  (cytosol)
   Genes: EIBLKL_04020 and EIBLKL_07815

2. propanoyl-CoA:phosphate propanoyltransferase, EC 2.3.1.-, 2.3.1.222, 2.3.1.8
   Phosphate + Propionyl-CoA <-> CoA + Propionyl phosphate  (cytosol)
   Genes: EIBLKL_02065

3. glycerone-phosphate phosphate-lyase (methylglyoxal-forming), EC 4.2.3.3
   Glycerone-phosphate -> Phosphate + 2-Oxopropanal  (cytosol)
   Genes: EIBLKL_05450

4. Propionyladenylate:CoA propionyltransferase, EC 6.2.1.1, 6.2.1.17
   CoA + Propionyladenylate -> AMP + H+ + Propionyl-CoA  (cytosol)
   Genes: EIBLKL_04630

5. Propane-1,2-diol:NAD+ oxidoreductase, EC 1.1.1.77
   NAD + 1,2-Propanediol <-> NADH + H+ + L-Lactaldehyde  (cytosol)
   Genes: EIBLKL_07400

6. Propane-1,3-diol:NAD+ 1-oxidoreductase, EC 1.1.1.1, 1.1.1.202
   NADH + H+ + Propanal <-> NAD + Optal  (cytosol)
   Genes: EIBLKL_00730 or EIBLKL_11955

7. 2-oxobutanoate:ferredoxin 2-oxidoreductase (CoA-propanoylating), EC 1.2.7.1, 1.2.7.2
   CoA + 2-Oxobutyrate + 2 Oxidizedferredoxin -> CO2 + H+ + Propionyl-CoA + 2 Reducedferredoxin  (cytosol)
   Genes: EIBLKL_08315

Genes: EIBLKL_04020, EIBLKL_07815, EIBLKL_05450, EIBLKL_02065, EIBLKL_04630, EIBLKL_07400, EIBLKL_00730, EIBLKL_11955, EIBLKL_08315